A KEGG organism pathway
Organism: Galbibacter sp. BG1 (Prokaryotes > Bacteria > Bacteroidota > Galbibacter)
The steps and any description are KEGG's general ones. This genome's genes are matched to them by orthology.
Only part of this genome's gene assignments is listed here. (part 2 of 7)

[Reaction sequence 9]
4) 3-Phospho-D-glycerate <=> 3-Phospho-D-glyceroyl phosphate. Reaction R01512 (HX109_05650), as in step 7 of reaction sequence 6.
5) 3-Phospho-D-glyceroyl phosphate <=> D-Glyceraldehyde 3-phosphate. Reaction R01061 (HX109_01360, gap), as in step 6 of reaction sequence 6.
6) D-Glyceraldehyde 3-phosphate <=> Glycerone phosphate. Reaction R01015 (HX109_15055), as in step 5 of reaction sequence 6.
7) Glycerone phosphate + D-Glyceraldehyde 3-phosphate <=> D-Fructose 1,6-bisphosphate. Reaction R01068 (fbaA), as in step 4 of reaction sequence 6.
8) D-Fructose 1,6-bisphosphate <=> D-Fructose 6-phosphate. D-Fructose 1,6-bisphosphate + H2O <=> D-Fructose 6-phosphate + Orthophosphate (R00762, EC 3.1.3.11). Catalysed by fructose-1,6-bisphosphatase I: fbp (HX109_08075).

[Reaction sequence 10]
1) Oxaloacetate + Acetyl-CoA <=> Citrate. Citrate + CoA <=> Acetyl-CoA + H2O + Oxaloacetate (R00351, EC 2.3.3.1). Catalysed by citrate synthase: HX109_02705.
2) Citrate <=> Isocitrate. Citrate <=> cis-Aconitate + H2O (R01325, EC 4.2.1.3). Catalysed by aconitate hydratase A / 2-methylisocitrate dehydratase: HX109_00820. Then: Isocitrate <=> cis-Aconitate + H2O (R01900, EC 4.2.1.3). Catalysed by aconitate hydratase A / 2-methylisocitrate dehydratase: HX109_00820. Alternatively: Citrate <=> Isocitrate (R01324, EC 4.2.1.3). Catalysed by aconitate hydratase A / 2-methylisocitrate dehydratase: HX109_00820.
3) Isocitrate <=> 2-Oxoglutarate. Isocitrate + NADP+ <=> Oxalosuccinate + NADPH + H+ (R01899, EC 1.1.1.42). Catalysed by isocitrate dehydrogenase: HX109_01390. Then: Oxalosuccinate <=> 2-Oxoglutarate + CO2 (R00268, EC 1.1.1.42). Catalysed by isocitrate dehydrogenase: HX109_01390. Alternatively: Isocitrate + NADP+ <=> 2-Oxoglutarate + CO2 + NADPH + H+ (R00267, EC 1.1.1.42). Catalysed by isocitrate dehydrogenase: HX109_01390.

[Reaction sequence 11]
1) Chorismate <=> Anthranilate. Chorismate + Ammonia <=> Anthranilate + Pyruvate + H2O (R00985, EC 4.1.3.27). Catalysed by anthranilate synthase component I: HX109_08860; anthranilate synthase component II: HX109_08855. Alternatively: Chorismate + L-Glutamine <=> Anthranilate + Pyruvate + L-Glutamate (R00986, EC 4.1.3.27). Catalysed by anthranilate synthase component I: HX109_08860; anthranilate synthase component II: HX109_08855.
2) Anthranilate <=> N-(5-Phospho-D-ribosyl)anthranilate. N-(5-Phospho-D-ribosyl)anthranilate + Diphosphate <=> Anthranilate + 5-Phospho-alpha-D-ribose 1-diphosphate (R01073, EC 2.4.2.18). Catalysed by anthranilate phosphoribosyltransferase: trpD (HX109_08845).
3) N-(5-Phospho-D-ribosyl)anthranilate <=> 1-(2-Carboxyphenylamino)-1-deoxy-D-ribulose 5-phosphate (R03509, EC 5.3.1.24). Catalysed by phosphoribosylanthranilate isomerase: HX109_08830.
4) 1-(2-Carboxyphenylamino)-1-deoxy-D-ribulose 5-phosphate <=> Indoleglycerol phosphate. 1-(2-Carboxyphenylamino)-1-deoxy-D-ribulose 5-phosphate <=> Indoleglycerol phosphate + CO2 + H2O (R03508, EC 4.1.1.48). Catalysed by indole-3-glycerol phosphate synthase: trpC (HX109_08835).
5) Indoleglycerol phosphate <=> L-Tryptophan. L-Serine + Indoleglycerol phosphate <=> L-Tryptophan + D-Glyceraldehyde 3-phosphate + H2O (R02722, EC 4.2.1.20). Catalysed by tryptophan synthase alpha chain: HX109_08820; tryptophan synthase beta chain: trpB (HX109_08825).

[Reaction sequence 12]
1) L-Aspartate <=> 4-Phospho-L-aspartate. Reaction R00480 (HX109_08065, thrA), as in step 1 of reaction sequence 7.
2) 4-Phospho-L-aspartate <=> L-Aspartate 4-semialdehyde. Reaction R02291 (HX109_06210), as in step 2 of reaction sequence 7.
3) L-Aspartate 4-semialdehyde <=> L-Homoserine. L-Homoserine + NAD+ <=> L-Aspartate 4-semialdehyde + NADH + H+ (R01773, EC 1.1.1.3). Catalysed by bifunctional aspartokinase / homoserine dehydrogenase 1: thrA. Alternatively: L-Homoserine + NADP+ <=> L-Aspartate 4-semialdehyde + NADPH + H+ (R01775, EC 1.1.1.3). Catalysed by bifunctional aspartokinase / homoserine dehydrogenase 1: thrA.
4) L-Homoserine <=> O-Phospho-L-homoserine. ATP + L-Homoserine <=> ADP + O-Phospho-L-homoserine (R01771, EC 2.7.1.39). Catalysed by homoserine kinase: HX109_00045.
5) O-Phospho-L-homoserine <=> L-Threonine. O-Phospho-L-homoserine + H2O <=> L-Threonine + Orthophosphate (R01466, EC 4.2.3.1). Catalysed by threonine synthase: thrC (HX109_00050).

[Reaction sequence 13 (genes listed for only part of it)]
1) Geranylgeranyl diphosphate <=> Prephytoene diphosphate. 2 Geranylgeranyl diphosphate <=> Diphosphate + Prephytoene diphosphate (R02065, EC 2.5.1.32). Catalysed by 15-cis-phytoene synthase: HX109_10320.
2) Prephytoene diphosphate <=> 15-cis-Phytoene. Prephytoene diphosphate <=> Diphosphate + 15-cis-Phytoene (R04218, EC 2.5.1.32). Catalysed by 15-cis-phytoene synthase: HX109_10320.
3) 15-cis-Phytoene <=> 15,9'-dicis-Phytofluene. Reaction R09653.
4) 15,9'-dicis-Phytofluene <=> 9,15,9'-tricis-zeta-Carotene. Reaction R09654.
5) 9,15,9'-tricis-zeta-Carotene <=> 9,9'-dicis-zeta-Carotene. Reaction R09655.
6) 9,9'-dicis-zeta-Carotene <=> 7,9,9'-tricis-Neurosporene. Reaction R09656.
7) 7,9,9'-tricis-Neurosporene <=> 7,9,7',9'-tetracis-Lycopene. Reaction R09658.
8) 7,9,7',9'-tetracis-Lycopene <=> Lycopene. Reaction R07512.
9) From the product of step 2: 15-cis-Phytoene <=> all-trans-Phytofluene. 15-cis-Phytoene + Acceptor <=> all-trans-Phytofluene + Reduced acceptor (R09692, EC 1.3.99.28, 1.3.99.29, 1.3.99.31). Catalysed by phytoene desaturase: crtI (HX109_10315).
10) all-trans-Phytofluene <=> all-trans-zeta-Carotene. all-trans-Phytofluene + Acceptor <=> all-trans-zeta-Carotene + Reduced acceptor (R04787, EC 1.3.99.28, 1.3.99.29, 1.3.99.31). Catalysed by phytoene desaturase: crtI.
11) all-trans-zeta-Carotene <=> all-trans-Neurosporene. all-trans-zeta-Carotene + Reduced acceptor + Oxygen <=> all-trans-Neurosporene + 2 H2O + Acceptor (R04798, EC 1.3.99.26, 1.3.99.28, 1.3.99.31). Catalysed by phytoene desaturase: crtI.
12) all-trans-Neurosporene <=> Lycopene. all-trans-Neurosporene + Reduced acceptor + Oxygen <=> Lycopene + Acceptor + 2 H2O (R04800, EC 1.3.99.26, 1.3.99.31). Catalysed by phytoene desaturase: crtI.

[Reaction sequence 14]
1) IMP <=> Xanthosine 5'-phosphate. IMP + NAD+ + H2O <=> Xanthosine 5'-phosphate + NADH + H+ (R01130, EC 1.1.1.205). Catalysed by IMP dehydrogenase: guaB (HX109_11310).
2) Xanthosine 5'-phosphate <=> GMP. ATP + Xanthosine 5'-phosphate + Ammonia <=> AMP + Diphosphate + GMP (R01230, EC 6.3.5.2). Catalysed by GMP synthase (glutamine-hydrolysing): guaA (HX109_12380). Alternatively: ATP + Xanthosine 5'-phosphate + L-Glutamine + H2O <=> AMP + Diphosphate + GMP + L-Glutamate (R01231, EC 6.3.5.2). Catalysed by GMP synthase (glutamine-hydrolysing): guaA.
3) GMP <=> GDP. ATP + GMP <=> ADP + GDP (R00332, EC 2.7.4.8). Catalysed by guanylate kinase: gmk (HX109_06845).
4) GDP <=> GTP. ATP + GDP <=> ADP + GTP (R00330, EC 2.7.4.6). Catalysed by nucleoside-diphosphate kinase: HX109_12110.

[Reaction sequence 15]
1) UMP <=> UDP. ATP + UMP <=> ADP + UDP (R00158, EC 2.7.4.22). Catalysed by uridylate kinase: HX109_04540.
2) UDP <=> UTP. ATP + UDP <=> ADP + UTP (R00156, EC 2.7.4.6). Catalysed by nucleoside-diphosphate kinase: HX109_12110.
3) UTP <=> CTP. ATP + UTP + Ammonia <=> ADP + Orthophosphate + CTP (R00571, EC 6.3.4.2). Catalysed by CTP synthase: HX109_15875. Alternatively: ATP + UTP + L-Glutamine + H2O <=> ADP + Orthophosphate + CTP + L-Glutamate (R00573, EC 6.3.4.2). Catalysed by CTP synthase: HX109_15875.
4) CTP <=> CDP. ATP + CDP <=> ADP + CTP (R00570, EC 2.7.4.6). Catalysed by nucleoside-diphosphate kinase: HX109_12110.

[Reaction sequence 16]
1) 2-Oxoglutarate + Enzyme N6-(lipoyl)lysine => [Dihydrolipoyllysine-residue succinyltransferase] S-succinyldihydrolipoyllysine. 2-Oxoglutarate + Thiamin diphosphate <=> 3-Carboxy-1-hydroxypropyl-ThPP + CO2 (R00621, EC 1.2.4.2). Catalysed by 2-oxoglutarate dehydrogenase E1 component: HX109_04630. Then: 3-Carboxy-1-hydroxypropyl-ThPP + Enzyme N6-(lipoyl)lysine <=> [Dihydrolipoyllysine-residue succinyltransferase] S-succinyldihydrolipoyllysine + Thiamin diphosphate (R03316, EC 1.2.4.2). Catalysed by 2-oxoglutarate dehydrogenase E1 component: HX109_04630. Alternatively: 2-Oxoglutarate + Enzyme N6-(lipoyl)lysine <=> [Dihydrolipoyllysine-residue succinyltransferase] S-succinyldihydrolipoyllysine + CO2 (R01700, EC 1.2.4.2). Catalysed by 2-oxoglutarate dehydrogenase E1 component: HX109_04630.
2) [Dihydrolipoyllysine-residue succinyltransferase] S-succinyldihydrolipoyllysine => Succinyl-CoA + Enzyme N6-(dihydrolipoyl)lysine. Succinyl-CoA + Enzyme N6-(dihydrolipoyl)lysine <=> CoA + [Dihydrolipoyllysine-residue succinyltransferase] S-succinyldihydrolipoyllysine (R02570, EC 2.3.1.61). Catalysed by 2-oxoglutarate dehydrogenase E2 component (dihydrolipoamide succinyltransferase): HX109_01715, odhB (HX109_04625).
3) Enzyme N6-(dihydrolipoyl)lysine <=> Enzyme N6-(lipoyl)lysine. Enzyme N6-(dihydrolipoyl)lysine + NAD+ <=> Enzyme N6-(lipoyl)lysine + NADH + H+ (R07618, EC 1.8.1.4). Catalysed by dihydrolipoyl dehydrogenase: lpdA (HX109_02375), lpdA (HX109_13320).
4) Succinyl-CoA <=> Succinate. ATP + Succinate + CoA <=> ADP + Orthophosphate + Succinyl-CoA (R00405, EC 6.2.1.5). Catalysed by succinyl-CoA synthetase alpha subunit: sucD (HX109_14785); succinyl-CoA synthetase beta subunit: sucC (HX109_00650).
5) Succinate <=> Fumarate. Quinone + Succinate <=> Hydroquinone + Fumarate (R02164, EC 1.3.5.1). Catalysed by succinate dehydrogenase flavoprotein subunit: HX109_06425; succinate dehydrogenase iron-sulfur subunit: HX109_06420.
6) Fumarate <=> (S)-Malate. (S)-Malate <=> Fumarate + H2O (R01082, EC 4.2.1.2). Catalysed by fumarate hydratase, class II: fumC (HX109_15735).
7) (S)-Malate <=> Oxaloacetate. (S)-Malate + NAD+ <=> Oxaloacetate + NADH + H+ (R00342, EC 1.1.1.37). Catalysed by malate dehydrogenase: mdh (HX109_11075).

[Reaction sequence 17]
1) L-Valine <=> 3-Methyl-2-oxobutanoic acid. Reaction R01214 (HX109_11485, HX109_11880), as in step 5 of reaction sequence 3.
2) 3-Methyl-2-oxobutanoic acid <=> 2-Dehydropantoate. 5,10-Methylenetetrahydrofolate + 3-Methyl-2-oxobutanoic acid + H2O <=> Tetrahydrofolate + 2-Dehydropantoate (R01226, EC 2.1.2.11). Catalysed by 3-methyl-2-oxobutanoate hydroxymethyltransferase: panB (HX109_12525).
3) 2-Dehydropantoate <=> (R)-Pantoate. (R)-Pantoate + NADP+ <=> 2-Dehydropantoate + NADPH + H+ (R02472, EC 1.1.1.169). Catalysed by 2-dehydropantoate 2-reductase: HX109_13380.
4) New starting compound: L-Aspartate <=> beta-Alanine. L-Aspartate <=> beta-Alanine + CO2 (R00489, EC 4.1.1.11). Catalysed by aspartate 1-decarboxylase: HX109_04405.
5) (R)-Pantoate + beta-Alanine <=> Pantothenate. ATP + (R)-Pantoate + beta-Alanine <=> AMP + Diphosphate + Pantothenate (R02473, EC 6.3.2.1). Catalysed by pantoate--beta-alanine ligase: HX109_04400.

[Reaction sequence 18]
1) Pantothenate <=> D-4'-Phosphopantothenate. ATP + Pantothenate <=> ADP + D-4'-Phosphopantothenate (R03018, EC 2.7.1.33). Catalysed by type III pantothenate kinase: HX109_03510.
2) D-4'-Phosphopantothenate <=> (R)-4'-Phosphopantothenoyl-L-cysteine. CTP + D-4'-Phosphopantothenate + L-Cysteine <=> CMP + Diphosphate + (R)-4'-Phosphopantothenoyl-L-cysteine (R04231, EC 6.3.2.5). Catalysed by phosphopantothenoylcysteine decarboxylase / phosphopantothenate---cysteine ligase: coaBC (HX109_15115).
3) (R)-4'-Phosphopantothenoyl-L-cysteine <=> Pantetheine 4'-phosphate. (R)-4'-Phosphopantothenoyl-L-cysteine <=> Pantetheine 4'-phosphate + CO2 (R03269, EC 4.1.1.36). Catalysed by phosphopantothenoylcysteine decarboxylase / phosphopantothenate---cysteine ligase: coaBC.
4) Pantetheine 4'-phosphate <=> Dephospho-CoA. ATP + Pantetheine 4'-phosphate <=> Diphosphate + Dephospho-CoA (R03035, EC 2.7.7.3). Catalysed by pantetheine-phosphate adenylyltransferase: coaD (HX109_08780).
5) Dephospho-CoA <=> CoA. ATP + Dephospho-CoA <=> ADP + CoA (R00130, EC 2.7.1.24). Catalysed by dephospho-CoA kinase: HX109_11630.

[Reaction sequence 19]
1) Pimeloyl-[acyl-carrier protein] <=> 8-Amino-7-oxononanoate. Pimeloyl-[acyl-carrier protein] + L-Alanine <=> 8-Amino-7-oxononanoate + Acyl-carrier protein + CO2 (R10124, EC 2.3.1.47). Catalysed by 8-amino-7-oxononanoate synthase: HX109_03575, HX109_11655.
2) New starting compound: Pimeloyl-CoA <=> 8-Amino-7-oxononanoate. Pimeloyl-CoA + L-Alanine <=> 8-Amino-7-oxononanoate + CoA + CO2 (R03210, EC 2.3.1.47). Catalysed by 8-amino-7-oxononanoate synthase: HX109_03575, HX109_11655.
3) 8-Amino-7-oxononanoate <=> 7,8-Diaminononanoate. S-Adenosyl-L-methionine + 8-Amino-7-oxononanoate <=> S-Adenosyl-4-methylthio-2-oxobutanoate + 7,8-Diaminononanoate (R03231, EC 2.6.1.62). Catalysed by adenosylmethionine---8-amino-7-oxononanoate aminotransferase: bioA (HX109_03585).
4) 7,8-Diaminononanoate <=> Dethiobiotin. ATP + 7,8-Diaminononanoate + CO2 <=> ADP + Orthophosphate + Dethiobiotin (R03182, EC 6.3.3.3). Catalysed by dethiobiotin synthetase: bioD (HX109_03580).
5) Dethiobiotin <=> Biotin. Dethiobiotin + Sulfur donor + 2 S-Adenosyl-L-methionine + 2 e- + 2 H+ <=> Biotin + 2 L-Methionine + 2 5'-Deoxyadenosine (R01078, EC 2.8.1.6). Catalysed by biotin synthase: bioB (HX109_07550).

[Reaction sequence 20]
1) IMP <=> N6-(1,2-Dicarboxyethyl)-AMP. GTP + IMP + L-Aspartate <=> GDP + Orthophosphate + N6-(1,2-Dicarboxyethyl)-AMP (R01135, EC 6.3.4.4). Catalysed by adenylosuccinate synthase: HX109_12165.
2) N6-(1,2-Dicarboxyethyl)-AMP <=> AMP. N6-(1,2-Dicarboxyethyl)-AMP <=> Fumarate + AMP (R01083, EC 4.3.2.2). Catalysed by adenylosuccinate lyase: purB.
3) AMP <=> ADP. ATP + AMP <=> 2 ADP (R00127, EC 2.7.4.3). Catalysed by adenylate kinase: HX109_03000.
4) ADP <=> ATP. ATP + NDP <=> ADP + Nucleoside triphosphate (R00331, EC 2.7.4.6). Catalysed by nucleoside-diphosphate kinase: HX109_12110.

[Reaction sequence 21]
1) D-Ribulose 5-phosphate <=> D-Arabinose 5-phosphate. D-Arabinose 5-phosphate <=> D-Ribulose 5-phosphate (R01530, EC 5.3.1.13). Catalysed by arabinose-5-phosphate isomerase: HX109_01160.
2) D-Arabinose 5-phosphate <=> 3-Deoxy-D-manno-octulosonate 8-phosphate. 3-Deoxy-D-manno-octulosonate 8-phosphate + Orthophosphate <=> Phosphoenolpyruvate + D-Arabinose 5-phosphate + H2O (R03254, EC 2.5.1.55). Catalysed by 2-dehydro-3-deoxyphosphooctonate aldolase (KDO 8-P synthase): kdsA (HX109_01915).
3) 3-Deoxy-D-manno-octulosonate 8-phosphate <=> 3-Deoxy-D-manno-octulosonate. 3-Deoxy-D-manno-octulosonate 8-phosphate + H2O <=> 3-Deoxy-D-manno-octulosonate + Orthophosphate (R03350, EC 3.1.3.45). Catalysed by 3-deoxy-D-manno-octulosonate 8-phosphate phosphatase (KDO 8-P phosphatase): HX109_14280.
4) 3-Deoxy-D-manno-octulosonate <=> CMP-3-deoxy-D-manno-octulosonate. CTP + 3-Deoxy-D-manno-octulosonate <=> Diphosphate + CMP-3-deoxy-D-manno-octulosonate (R03351, EC 2.7.7.38). Catalysed by 3-deoxy-manno-octulosonate cytidylyltransferase (CMP-KDO synthetase): kdsB (HX109_15820).

[Reaction sequence 22 (genes listed for only part of it)]
1) L-Histidine <=> Urocanate. L-Histidine <=> Urocanate + Ammonia (R01168, EC 4.3.1.3). Catalysed by histidine ammonia-lyase: hutH (HX109_00030).
2) Urocanate <=> 4-Imidazolone-5-propanoate. 4-Imidazolone-5-propanoate <=> Urocanate + H2O (R02914, EC 4.2.1.49). Catalysed by urocanate hydratase: HX109_03075.
3) 4-Imidazolone-5-propanoate <=> N-Formimino-L-glutamate. 4-Imidazolone-5-propanoate + H2O <=> N-Formimino-L-glutamate (R02288, EC 3.5.2.7). Catalysed by imidazolonepropionase: HX109_16105.
4) N-Formimino-L-glutamate <=> N-Formyl-L-glutamate. Reaction R02286.
5) N-Formyl-L-glutamate <=> L-Glutamate. Reaction R00525.
Alternative to steps 4-5: N-Formimino-L-glutamate <=> L-Glutamate. N-Formimino-L-glutamate + H2O <=> L-Glutamate + Formamide (R02285, EC 3.5.3.8). Catalysed by formiminoglutamase: HX109_03310, HX109_15890.

[Reaction sequence 23]
1) Sulfate <=> Adenylyl sulfate. ATP + Sulfate <=> Diphosphate + Adenylyl sulfate (R00529, EC 2.7.7.4). Catalysed by sulfate adenylyltransferase subunit 1: cysN (HX109_12560); sulfate adenylyltransferase subunit 2: HX109_12550.
2) Adenylyl sulfate <=> 3'-Phosphoadenylyl sulfate. ATP + Adenylyl sulfate <=> ADP + 3'-Phosphoadenylyl sulfate (R00509, EC 2.7.1.25). Catalysed by adenylylsulfate kinase: cysC (HX109_12545).
3) 3'-Phosphoadenylyl sulfate <=> Sulfite. Thioredoxin + 3'-Phosphoadenylyl sulfate <=> Thioredoxin disulfide + Sulfite + Adenosine 3',5'-bisphosphate (R02021, EC 1.8.4.8). Catalysed by phosphoadenosine phosphosulfate reductase: HX109_02680, HX109_12260.
4) Sulfite <=> Hydrogen sulfide. Hydrogen sulfide + 6 Oxidized ferredoxin + 3 H2O <=> Sulfite + 6 Reduced ferredoxin + 6 H+ (R00859, EC 1.8.7.1). Catalysed by sulfite reductase (ferredoxin): HX109_09410.

[Reaction sequence 24]
1) Glycine + Lipoylprotein <=> [Protein]-S8-aminomethyldihydrolipoyllysine + CO2 (R03425, EC 1.4.4.2). Catalysed by glycine cleavage system P protein (glycine dehydrogenase): gcvP (HX109_02430).
2) [Protein]-S8-aminomethyldihydrolipoyllysine + Tetrahydrofolate <=> Dihydrolipoylprotein + 5,10-Methylenetetrahydrofolate + Ammonia (R04125, EC 2.1.2.10). Catalysed by glycine cleavage system T protein (aminomethyltransferase): gcvT (HX109_13830).
3) Dihydrolipoylprotein <=> Lipoylprotein. Dihydrolipoylprotein + NAD+ <=> Lipoylprotein + NADH + H+ (R03815, EC 1.8.1.4). Catalysed by dihydrolipoyl dehydrogenase: lpdA.
4) From the substrate of step 2: Glycine + Tetrahydrofolate <=> Ammonia + 5,10-Methylenetetrahydrofolate. Glycine + Tetrahydrofolate + NAD+ <=> 5,10-Methylenetetrahydrofolate + Ammonia + CO2 + NADH + H+ (R01221, EC 1.4.1.27). Catalysed by glycine cleavage system P protein (glycine dehydrogenase): gcvP; dihydrolipoyl dehydrogenase: lpdA; glycine cleavage system T protein (aminomethyltransferase): gcvT; glycine cleavage system H protein: gcvH (HX109_07720).

[Reaction sequence 25]
1) D-Galactose <=> alpha-D-Galactose (R10619, EC 5.1.3.3). Catalysed by aldose 1-epimerase: HX109_01030, HX109_02305.
2) alpha-D-Galactose <=> alpha-D-Galactose 1-phosphate. ATP + alpha-D-Galactose <=> ADP + alpha-D-Galactose 1-phosphate (R01092, EC 2.7.1.6). Catalysed by galactokinase: galK (HX109_16140).
3) alpha-D-Galactose 1-phosphate + UDP-glucose <=> UDP-alpha-D-galactose + D-Glucose 1-phosphate. UDP-glucose + alpha-D-Galactose 1-phosphate <=> D-Glucose 1-phosphate + UDP-alpha-D-galactose (R00955, EC 2.7.7.12). Catalysed by UDPglucose--hexose-1-phosphate uridylyltransferase: HX109_16135.
4) UDP-alpha-D-galactose <=> UDP-glucose. UDP-glucose <=> UDP-alpha-D-galactose (R00291, EC 5.1.3.2). Catalysed by UDP-glucose 4-epimerase: galE (HX109_03900).

[Reaction sequence 26]
1) 3-Methyl-2-oxobutanoic acid + Acetyl-CoA <=> alpha-Isopropylmalate. alpha-Isopropylmalate + CoA <=> Acetyl-CoA + 3-Methyl-2-oxobutanoic acid + H2O (R01213, EC 2.3.3.13). Catalysed by 2-isopropylmalate synthase: HX109_12785.
2) alpha-Isopropylmalate => (2R,3S)-3-Isopropylmalate. alpha-Isopropylmalate <=> 2-Isopropylmaleate + H2O (R03968, EC 4.2.1.33). Catalysed by 3-isopropylmalate/(R)-2-methylmalate dehydratase large subunit: leuC (HX109_12780); 3-isopropylmalate/(R)-2-methylmalate dehydratase small subunit: leuD (HX109_12775). Then: (2R,3S)-3-Isopropylmalate <=> 2-Isopropylmaleate + H2O (R04001, EC 4.2.1.33). Catalysed by 3-isopropylmalate/(R)-2-methylmalate dehydratase large subunit: leuC; 3-isopropylmalate/(R)-2-methylmalate dehydratase small subunit: leuD.
3) (2R,3S)-3-Isopropylmalate <=> 4-Methyl-2-oxopentanoate. (2R,3S)-3-Isopropylmalate + NAD+ <=> (2S)-2-Isopropyl-3-oxosuccinate + NADH + H+ (R04426, EC 1.1.1.85). Catalysed by 3-isopropylmalate dehydrogenase: leuB (HX109_12770). Then: 4-Methyl-2-oxopentanoate + CO2 <=> (2S)-2-Isopropyl-3-oxosuccinate (R01652). Non-enzymatic.

[Reaction sequence 27 (genes listed for only part of it)]
1) Acetyl-CoA <=> Malonyl-CoA. ATP + Acetyl-CoA + HCO3- <=> ADP + Orthophosphate + Malonyl-CoA (R00742, EC 6.4.1.2). Catalysed by acetyl-CoA carboxylase, biotin carboxylase subunit: accC (HX109_05210); acetyl-CoA carboxylase carboxyl transferase subunit alpha: HX109_01815; acetyl-CoA carboxylase carboxyl transferase subunit beta: HX109_09910; acetyl-CoA carboxylase biotin carboxyl carrier protein: accB (HX109_05205).
2) Malonyl-CoA <=> Malonyl-[acyl-carrier protein]. Malonyl-CoA + Acyl-carrier protein <=> CoA + Malonyl-[acyl-carrier protein] (R01626, EC 2.3.1.39). Catalysed by [acyl-carrier-protein] S-malonyltransferase: fabD (HX109_07845).
3) From the substrate of step 1: Acetyl-CoA <=> Acetyl-[acyl-carrier protein]. Reaction R01624.
4) Acetyl-[acyl-carrier protein] + Malonyl-[acyl-carrier protein] <=> Acetoacetyl-[acp]. Reaction R04355 (HX109_13940, fabF), as in step 1 of reaction sequence 1.
Alternative to steps 3-4: Acetyl-CoA + Malonyl-[acyl-carrier protein] <=> Acetoacetyl-[acp]. Acetyl-CoA + Malonyl-[acyl-carrier protein] <=> Acetoacetyl-[acp] + CoA + CO2 (R10707, EC 2.3.1.180). Catalysed by 3-oxoacyl-[acyl-carrier-protein] synthase III: HX109_00530, HX109_02435, HX109_05200.

[Reaction sequence 28]
1) D-Glucose 1-phosphate <=> dTDP-glucose. dTTP + D-Glucose 1-phosphate <=> Diphosphate + dTDP-glucose (R02328, EC 2.7.7.24). Catalysed by glucose-1-phosphate thymidylyltransferase: HX109_06165, rfbA (HX109_10270).
2) dTDP-glucose <=> dTDP-4-oxo-6-deoxy-D-glucose. dTDP-glucose <=> dTDP-4-oxo-6-deoxy-D-glucose + H2O (R06513, EC 4.2.1.46). Catalysed by dTDP-glucose 4,6-dehydratase: HX109_02035, rfbB (HX109_10255).
3) dTDP-4-oxo-6-deoxy-D-glucose <=> dTDP-4-dehydro-beta-L-rhamnose (R06514, EC 5.1.3.13). Catalysed by dTDP-4-dehydrorhamnose 3,5-epimerase: rfbC (HX109_10370).
4) dTDP-4-dehydro-beta-L-rhamnose <=> dTDP-L-rhamnose. dTDP-L-rhamnose + NADP+ <=> dTDP-4-dehydro-beta-L-rhamnose + NADPH + H+ (R02777, EC 1.1.1.133). Catalysed by dTDP-4-dehydrorhamnose reductase: rfbD (HX109_12105).

[Reaction sequence 29]
1) Octanoyl-[acp] <=> [Lipoyl-carrier protein E2]-N6-octanoyl-L-lysine. Octanoyl-[acp] + Lipoyl-carrier protein E2 <=> [Lipoyl-carrier protein E2]-N6-octanoyl-L-lysine + Acyl-carrier protein (R12427, EC 2.3.1.181). Catalysed by lipoyl(octanoyl) transferase: lipB (HX109_09260).
2) [Lipoyl-carrier protein E2]-N6-octanoyl-L-lysine <=> Enzyme N6-(dihydrolipoyl)lysine. [Lipoyl-carrier protein E2]-N6-octanoyl-L-lysine + [Fe-S] cluster scaffold protein carrying a [4Fe-4S]2+ cluster + 2 S-Adenosyl-L-methionine + 2 Reduced [2Fe-2S] ferredoxin + 8 H+ <=> Enzyme N6-(dihydrolipoyl)lysine + [Fe-S] cluster scaffold protein + 2 Hydrogen sulfide + 4 Fe2+ + 2 L-Methionine + 2 5'-Deoxyadenosine + 2 Oxidized [2Fe-2S] ferredoxin (R12423, EC 2.8.1.8). Catalysed by lipoyl synthase: lipA (HX109_09125).
3) From the substrate of step 1: Octanoyl-[acp] <=> [Glycine cleavage system H]-N6-octanoyl-L-lysine. Octanoyl-[acp] + Glycine cleavage system H <=> [Glycine cleavage system H]-N6-octanoyl-L-lysine + Acyl-carrier protein (R12428, EC 2.3.1.181). Catalysed by lipoyl(octanoyl) transferase: lipB.
4) [Glycine cleavage system H]-N6-octanoyl-L-lysine <=> Dihydrolipoylprotein. [Glycine cleavage system H]-N6-octanoyl-L-lysine + [Fe-S] cluster scaffold protein carrying a [4Fe-4S]2+ cluster + 2 S-Adenosyl-L-methionine + 2 Reduced [2Fe-2S] ferredoxin + 8 H+ <=> Dihydrolipoylprotein + [Fe-S] cluster scaffold protein + 2 Hydrogen sulfide + 4 Fe2+ + 2 L-Methionine + 2 5'-Deoxyadenosine + 2 Oxidized [2Fe-2S] ferredoxin (R12424, EC 2.8.1.8). Catalysed by lipoyl synthase: lipA.

[Reaction sequence 30]
1) L-Ornithine <=> L-Glutamate 5-semialdehyde. L-Ornithine + 2-Oxoglutarate <=> L-Glutamate 5-semialdehyde + L-Glutamate (R00667, EC 2.6.1.13). Catalysed by ornithine--oxo-acid transaminase: rocD (HX109_00455).
2) L-Glutamate 5-semialdehyde <=> (S)-1-Pyrroline-5-carboxylate. L-Glutamate 5-semialdehyde <=> (S)-1-Pyrroline-5-carboxylate + H2O (R03314). Non-enzymatic.
3) (S)-1-Pyrroline-5-carboxylate <=> L-Proline. L-Proline + NAD+ <=> (S)-1-Pyrroline-5-carboxylate + NADH + H+ (R01248, EC 1.5.1.2). Catalysed by pyrroline-5-carboxylate reductase: proC (HX109_14490). Alternatively: L-Proline + NADP+ <=> (S)-1-Pyrroline-5-carboxylate + NADPH + H+ (R01251, EC 1.5.1.2). Catalysed by pyrroline-5-carboxylate reductase: proC.
4) L-Proline <=> (S)-1-Pyrroline-5-carboxylate. L-Proline + Quinone <=> (S)-1-Pyrroline-5-carboxylate + Hydroquinone (R01253, EC 1.5.5.2). Catalysed by proline dehydrogenase: HX109_15000.

[Reaction sequence 31]
1) Dimethylallyl diphosphate + Isopentenyl diphosphate <=> Geranyl diphosphate. Dimethylallyl diphosphate + Isopentenyl diphosphate <=> Diphosphate + Geranyl diphosphate (R01658, EC 2.5.1.1). Catalysed by geranylgeranyl diphosphate synthase, type II: HX109_04770.
2) Geranyl diphosphate + Isopentenyl diphosphate <=> trans,trans-Farnesyl diphosphate. Geranyl diphosphate + Isopentenyl diphosphate <=> Diphosphate + trans,trans-Farnesyl diphosphate (R02003, EC 2.5.1.10). Catalysed by geranylgeranyl diphosphate synthase, type II: HX109_04770.
3) trans,trans-Farnesyl diphosphate + Isopentenyl diphosphate <=> Geranylgeranyl diphosphate. trans,trans-Farnesyl diphosphate + Isopentenyl diphosphate <=> Diphosphate + Geranylgeranyl diphosphate (R02061, EC 2.5.1.29). Catalysed by geranylgeranyl diphosphate synthase, type II: HX109_04770.

[Reaction sequence 32]
1) L-Glutamate <=> L-Glutamyl 5-phosphate. ATP + L-Glutamate <=> ADP + L-Glutamyl 5-phosphate (R00239, EC 2.7.2.11). Catalysed by glutamate 5-kinase: proB (HX109_14505), proB (HX109_14510).
2) L-Glutamyl 5-phosphate <=> L-Glutamate 5-semialdehyde. L-Glutamate 5-semialdehyde + Orthophosphate + NADP+ <=> L-Glutamyl 5-phosphate + NADPH + H+ (R03313, EC 1.2.1.41). Catalysed by glutamate-5-semialdehyde dehydrogenase: HX109_14500.
3) L-Glutamate 5-semialdehyde <=> (S)-1-Pyrroline-5-carboxylate. L-Glutamate 5-semialdehyde <=> (S)-1-Pyrroline-5-carboxylate + H2O (R03314). Non-enzymatic.
4) (S)-1-Pyrroline-5-carboxylate <=> L-Proline. Reaction R01251 (proC), as in step 3 of reaction sequence 30.

[Reaction sequence 33]
1) Nitrate <=> Nitrite. Nitrite + Acceptor + H2O <=> Nitrate + Reduced acceptor (R00798, EC 1.7.99.-). Catalysed by nitrate reductase (cytochrome): HX109_00775. Alternatively: 2 Ferrocytochrome + Nitrate <=> 2 Ferricytochrome + Nitrite + H2O (R03071, EC 1.9.6.1). Catalysed by nitrate reductase (cytochrome): HX109_00775.
2) Nitrite <=> Ammonia. Ammonia + 3 NAD+ + 2 H2O <=> Nitrite + 3 NADH + 3 H+ (R00787, EC 1.7.1.15). Catalysed by nitrite reductase (NADH) large subunit: nirB (HX109_10455); nitrite reductase (NADH) small subunit: nirD (HX109_10450).

[Reaction sequence 34]
1) Phosphatidate <=> CDP-diacylglycerol. CTP + Phosphatidate <=> Diphosphate + CDP-diacylglycerol (R01799, EC 2.7.7.41). Catalysed by phosphatidate cytidylyltransferase: HX109_02540.
2) CDP-diacylglycerol <=> Phosphatidylserine. CDP-diacylglycerol + L-Serine <=> CMP + Phosphatidylserine (R01800, EC 2.7.8.8). Catalysed by CDP-diacylglycerol---serine O-phosphatidyltransferase: HX109_01185.
3) Phosphatidylserine <=> Phosphatidylethanolamine. Phosphatidylserine <=> Phosphatidylethanolamine + CO2 (R02055, EC 4.1.1.65). Catalysed by phosphatidylserine decarboxylase: HX109_02545.

[Reaction sequence 35]
1) D-Fructose 6-phosphate <=> D-Mannose 6-phosphate. D-Mannose 6-phosphate <=> D-Fructose 6-phosphate (R00772, EC 5.3.1.8). Catalysed by mannose-6-phosphate isomerase: HX109_08225.
2) D-Mannose 6-phosphate <=> D-Mannose 1-phosphate (R01818, EC 5.4.2.8). Catalysed by phosphomannomutase: glmM (HX109_15900).
3) D-Mannose 1-phosphate <=> GDP-mannose. GTP + D-Mannose 1-phosphate <=> Diphosphate + GDP-mannose (R00885, EC 2.7.7.13). Catalysed by mannose-1-phosphate guanylyltransferase: HX109_08735.

[Reaction sequence 36]
1) L-Serine + L-Homocysteine <=> L-Cystathionine. L-Serine + L-Homocysteine <=> L-Cystathionine + H2O (R01290, EC 4.2.1.22). Catalysed by cystathionine beta-synthase: HX109_01000, HX109_13515.
2) L-Cystathionine <=> L-Cysteine. L-Cystathionine + H2O <=> L-Cysteine + Ammonia + 2-Oxobutanoate (R01001, EC 4.4.1.1). Catalysed by cystathionine gamma-lyase: HX109_07175.

This pathway is Metabolic pathways - Galbibacter sp. BG1.
KEGG pathway gaa01100
